# Cardiolipin Biosynthesis CL(22:5(4Z,7Z,10Z,13Z,16Z)/18:1(9Z)/22:6(4Z,7Z,10Z,13Z,16Z,19Z)/18:4(6Z,9Z,12Z,15Z)) (SMP0322076)

Organism: Mus musculus
Category: Metabolite Pathway / Metabolic

## Description
Cardiolipin (CL) is an important component of the inner mitochondrial membrane where it constitutes about 20% of the total lipid composition. It is essential for the optimal function of numerous enzymes that are involved in mitochondrial energy metabolism (Wikipedia). Cardiolipin biosynthesis occurs mainly in the mitochondria, but there also exists an alternative synthesis route for CDP-diacylglycerol that takes place in the endoplasmic reticulum. This second route may supplement this pathway. All membrane-localized enzymes are coloured dark green in the image. First, dihydroxyacetone phosphate (or glycerone phosphate) from glycolysis is used by the cytosolic enzyme glycerol-3-phosphate dehydrogenase [NAD(+)] to synthesize sn-glycerol 3-phosphate. Second, the mitochondrial outer membrane enzyme glycerol-3-phosphate acyltransferase esterifies an acyl-group to the sn-1 position of sn-glycerol 3-phosphate to form 1-acyl-sn-glycerol 3-phosphate (lysophosphatidic acid or LPA). Third, the enzyme 1-acyl-sn-glycerol-3-phosphate acyltransferase converts LPA into phosphatidic acid (PA or 1,2-diacyl-sn-glycerol 3-phosphate) by esterifying an acyl-group to the sn-2 position of the glycerol backbone. PA is then transferred to the inner mitochondrial membrane to continue cardiolipin synthesis. Fourth, magnesium-dependent phosphatidate cytidylyltransferase catalyzes the conversion of PA into CDP-diacylglycerol. Fifth, CDP-diacylglycerol--glycerol-3-phosphate 3-phosphatidyltransferase synthesizes phosphatidylglycerophosphate (PGP). Sixth, phosphatidylglycerophosphatase and protein-tyrosine phosphatase dephosphorylates PGP to form phosphatidylglycerol (PG). Last, cardiolipin synthase catalyzes the synthesis of cardiolipin by transferring a phosphatidyl group from a second CDP-diacylglycerol to PG. It requires a divalent metal cation cofactor.

## References
PMID 3027100, PMID 3755721, PMID 3015943, PMID 1721057, PMID 16682971, PMID 16141072